Model Exported from COBRA Toolbox (hongzhonglu/yeast_GEM_multi_omics_analysis): Transport [c, vm]
Organism: Saccharomyces cerevisiae S288C
14 reactions and 1 gene.

- H2O (s_0803) <-> H2O (s_2976) in the cytoplasm. H2O transport, cytoplasm-vacuolar membrane, no gene assigned.
- phosphate (s_1322) <-> phosphate (s_2977) in the cytoplasm. phosphate transport, cytoplasm-vacuolar membrane, encoded by PHO91 [YNR013C].
- H+ (s_0794) <-> H+ (s_3164) in the cytoplasm. H+ transport, cytoplasm-vacuolar membrane, no gene assigned.
- ATP (s_0434) <-> ATP (s_3341) in the cytoplasm. ATP transport, cytoplasm-vacuolar membrane, no gene assigned.
- ADP (s_0394) <-> ADP (s_3342) in the cytoplasm. ADP transport, cytoplasm-vacuolar membrane, no gene assigned.
- CO2 (s_0456) <-> CO2 (s_3165) in the cytoplasm. carbon dioxide transport, cytoplasm-vacuolar membrane, no gene assigned.
- 1-phosphatidyl-1D-myo-inositol 3,5-bisphosphate (1-16:0, 2-16:1) (s_3416) <-> 1-phosphatidyl-1D-myo-inositol 3,5-bisphosphate (1-16:0, 2-16:1) (s_3600) in the cytoplasm. 1-phosphatidyl-1D-myo-inositol 3,5-bisphosphate (1-16:0, 2-16:1) transport, vacuolar membrane-cytoplasm, no gene assigned.
- 1-phosphatidyl-1D-myo-inositol 3,5-bisphosphate (1-16:1, 2-16:1) (s_3417) <-> 1-phosphatidyl-1D-myo-inositol 3,5-bisphosphate (1-16:1, 2-16:1) (s_3601) in the cytoplasm. 1-phosphatidyl-1D-myo-inositol 3,5-bisphosphate (1-16:1, 2-16:1) transport, vacuolar membrane-cytoplasm, no gene assigned.
- 1-phosphatidyl-1D-myo-inositol 3,5-bisphosphate (1-18:0, 2-16:1) (s_3418) <-> 1-phosphatidyl-1D-myo-inositol 3,5-bisphosphate (1-18:0, 2-16:1) (s_3602) in the cytoplasm. 1-phosphatidyl-1D-myo-inositol 3,5-bisphosphate (1-18:0, 2-16:1) transport, vacuolar membrane-cytoplasm, no gene assigned.
- 1-phosphatidyl-1D-myo-inositol 3,5-bisphosphate (1-18:1, 2-16:1) (s_3419) <-> 1-phosphatidyl-1D-myo-inositol 3,5-bisphosphate (1-18:1, 2-16:1) (s_3603) in the cytoplasm. 1-phosphatidyl-1D-myo-inositol 3,5-bisphosphate (1-18:1, 2-16:1) transport, vacuolar membrane-cytoplasm, no gene assigned.
- 1-phosphatidyl-1D-myo-inositol 3,5-bisphosphate (1-16:0, 2-18:1) (s_3420) <-> 1-phosphatidyl-1D-myo-inositol 3,5-bisphosphate (1-16:0, 2-18:1) (s_3604) in the cytoplasm. 1-phosphatidyl-1D-myo-inositol 3,5-bisphosphate (1-16:0, 2-18:1) transport, vacuolar membrane-cytoplasm, no gene assigned.
- 1-phosphatidyl-1D-myo-inositol 3,5-bisphosphate (1-16:1, 2-18:1) (s_3421) <-> 1-phosphatidyl-1D-myo-inositol 3,5-bisphosphate (1-16:1, 2-18:1) (s_3605) in the cytoplasm. 1-phosphatidyl-1D-myo-inositol 3,5-bisphosphate (1-16:1, 2-18:1) transport, vacuolar membrane-cytoplasm, no gene assigned.
- 1-phosphatidyl-1D-myo-inositol 3,5-bisphosphate (1-18:0, 2-18:1) (s_3422) <-> 1-phosphatidyl-1D-myo-inositol 3,5-bisphosphate (1-18:0, 2-18:1) (s_3606) in the cytoplasm. 1-phosphatidyl-1D-myo-inositol 3,5-bisphosphate (1-18:0, 2-18:1) transport, vacuolar membrane-cytoplasm, no gene assigned.
- 1-phosphatidyl-1D-myo-inositol 3,5-bisphosphate (1-18:1, 2-18:1) (s_3423) <-> 1-phosphatidyl-1D-myo-inositol 3,5-bisphosphate (1-18:1, 2-18:1) (s_3607) in the cytoplasm. 1-phosphatidyl-1D-myo-inositol 3,5-bisphosphate (1-18:1, 2-18:1) transport, vacuolar membrane-cytoplasm, no gene assigned.